Lactobacillus hokkaidonensis LOOC260 (Tjmoutinho/Lactobacillus): Anthocyanin biosynthesis
Organism: Paucilactobacillus hokkaidonensis JCM 18461
6 reactions and 1 gene.
The model file names no subsystems; reactions are grouped by the subsystem or pathway that their identifiers have in BiGG, VMH, KEGG or MetaCyc, so a group may be only a fragment of its pathway.

1. hydroxycinnamoyl-CoA:anthocyanidin 3,5-diglucoside 5-O-glucoside-6'''-O-hydroxycinnamoyltransferase (rxn07670_c), EC 2.3.1.153
   4-Coumaroyl-CoA + Pelargonin <=> CoA + Pelargonidin 3-O-beta-D-glucoside 5-O-(6-coumaroyl-beta-D-glucoside)  (cytosol)
   Genes: 1193095_._6_._peg_._371

2. hydroxycinnamoyl-CoA:anthocyanidin 3,5-diglucoside 5-O-glucoside-6'''-O-hydroxycinnamoyltransferase (rxn07721_c), EC 2.3.1.153
   Caffeoyl-CoA + Cyanin <=> CoA + Cyanidin 3-glucoside 5-caffeoylglucoside  (cytosol)
   Genes: 1193095_._6_._peg_._371

3. hydroxycinnamoyl-CoA:anthocyanidin 3,5-diglucoside 5-O-glucoside-6'''-O-hydroxycinnamoyltransferase (rxn07734_c), EC 2.3.1.153
   Caffeoyl-CoA + Delphin <=> CoA + Delphinidin 3-glucoside 5-caffoyl-glucoside  (cytosol)
   Genes: 1193095_._6_._peg_._371

4. hydroxycinnamoyl-CoA:anthocyanidin 3,5-diglucoside 5-O-glucoside-6'''-O-hydroxycinnamoyltransferase (rxn07673_c), EC 2.3.1.153
   4-Coumaroyl-CoA + Delphin <=> CoA + Delphinidin 3-O-beta-D-glucoside 5-O-(6-coumaroyl-beta-D-glucoside)  (cytosol)
   Genes: 1193095_._6_._peg_._371

5. hydroxycinnamoyl-CoA:anthocyanidin 3,5-diglucoside 5-O-glucoside-6'''-O-hydroxycinnamoyltransferase (rxn07720_c), EC 2.3.1.153
   Caffeoyl-CoA + Pelargonin <=> CoA + Pelargonidin 3-glucoside 5-caffeoylglucoside  (cytosol)
   Genes: 1193095_._6_._peg_._371

6. hydroxycinnamoyl-CoA:anthocyanidin 3,5-diglucoside 5-O-glucoside-6'''-O-hydroxycinnamoyltransferase (rxn07672_c), EC 2.3.1.153
   4-Coumaroyl-CoA + Cyanin <=> CoA + Cyanidin 3-O-beta-D-glucoside 5-O-(6-coumaroyl-beta-D-glucoside)  (cytosol)
   Genes: 1193095_._6_._peg_._371